Path2Models BMID000000142618: Aminoacyl-tRNA biosynthesis
Organism: Brachyspira pilosicoli P43/6/78
23 reactions and 24 genes.
The model assigns no subsystems; reactions are grouped by the KEGG pathway of their KEGG reaction, so a group may be only a fragment of its pathway. Arrows are two-way because the pipeline did not curate directions.

1. selenophosphate:L-seryl-tRNASec selenium transferase, EC 2.9.1.1
   H(+) + phosphate + L-selenocysteinyl-tRNA(Sec) <-> selenophosphate + L-seryl-tRNA(Sec)  (intracellular)
   Genes: BPP43_01425

2. L-serine:tRNASec ligase (AMP-forming), EC 6.1.1.11
   H(+) + ATP + L-serine + tRNA(Sec) <-> diphosphate(3-) + AMP + L-seryl-tRNA(Sec)  (intracellular)
   Genes: BPP43_11140

3. L-Isoleucine:tRNA(Ile) ligase (AMP-forming), EC 6.1.1.5
   H(+) + diphosphate(3-) + AMP + L-isoleucyl-tRNA(Ile) <-> L-isoleucine zwitterion + ATP + tRNA(Ile)  (intracellular)
   Genes: BPP43_00200

4. L-Histidine:tRNA(His) ligase (AMP-forming), EC 6.1.1.21
   H(+) + diphosphate(3-) + AMP + L-histidyl-tRNA(His) <-> L-histidine zwitterion + ATP + tRNA(His)  (intracellular)
   Genes: BPP43_03770

5. L-Phenylalanine:tRNA(Ala) ligase (AMP-forming), EC 6.1.1.20
   H(+) + diphosphate(3-) + AMP + L-phenylalanyl-tRNA(Phe) <-> ATP + tRNA(Phe) + L-phenylalanine  (intracellular)
   Genes: BPP43_06050 or BPP43_06055

6. L-Arginine:tRNA(Arg) ligase (AMP-forming), EC 6.1.1.19
   2 H(+) + diphosphate(3-) + AMP + Arg-tRNA(Arg) <-> ATP + L-argininium(1+) + tRNA(Arg)  (intracellular)
   Genes: BPP43_09540

7. L-Cysteine:tRNA(Cys) ligase (AMP-forming), EC 6.1.1.16
   H(+) + ATP + L-cysteine zwitterion + tRNA(Cys) <-> diphosphate(3-) + AMP + L-cysteinyl-tRNA(Cys)  (intracellular)
   Genes: BPP43_09745

8. glycine:tRNA(Gly) ligase (AMP-forming), EC 6.1.1.14
   H(+) + diphosphate(3-) + AMP + glycyl-tRNA(Gly) <-> glycine + ATP + tRNA(Gly)  (intracellular)
   Genes: BPP43_05320 or BPP43_06870

9. L-Aspartate:tRNA(Asp) ligase (AMP-forming), EC 6.1.1.12, 6.1.1.23
   ATP + L-aspartate(1-) + tRNA(Asp) <-> diphosphate(3-) + AMP + L-aspartyl-tRNA(Asn)  (intracellular)
   Genes: BPP43_07835

10. Asp-tRNA(Asn):L-glutamine amido-ligase (ADP-forming), EC 6.3.5.6
   H2O + ATP + L-glutamine zwitterion + L-aspartyl-tRNA(Asn) <-> 2 H(+) + ADP + L-glutamate + Asn-tRNA(Asn) + phosphate  (intracellular)
   Genes: BPP43_05695 or BPP43_06335 or BPP43_09355

11. Glu-tRNA(Gln):L-glutamine amido-ligase(ADP-forming), EC 6.3.5.7
   H2O + ATP + L-glutamine zwitterion + L-glutamyl-tRNA(Glu) <-> 2 H(+) + ADP + L-glutamate + Gln-tRNA(Gln) + phosphate  (intracellular)
   Genes: BPP43_05695 or BPP43_06335 or BPP43_09355

12. L-Glutamate:tRNA(Gln) ligase (AMP-forming), EC 6.1.1.24
   H(+) + ATP + tRNA(Gln) + L-glutamate <-> diphosphate(3-) + AMP + L-glutamyl-tRNA(Glu)  (intracellular)
   Genes: BPP43_01465

13. L-glutamate:tRNA(Glu) ligase (AMP-forming), EC 6.1.1.17, 6.1.1.24
   ATP + L-glutamate + tRNA(Glu) <-> diphosphate(3-) + AMP + L-glutamyl-tRNA(Glu)  (intracellular)
   Genes: BPP43_01465

14. L-Serine:tRNA(Ser) ligase (AMP-forming), EC 6.1.1.11
   H(+) + diphosphate(3-) + AMP + L-seryl-tRNA(Ser) <-> ATP + L-serine + tRNA(Ser)  (intracellular)
   Genes: BPP43_11140

15. L-Methionine:tRNAMet ligase (AMP-forming), EC 6.1.1.10
   H(+) + diphosphate(3-) + AMP + Met-tRNA(Met) <-> ATP + L-methionine zwitterion + tRNA(Met)  (intracellular)
   Genes: BPP43_10405

16. L-Valine:tRNAVal ligase (AMP-forming), EC 6.1.1.9
   H(+) + diphosphate(3-) + AMP + L-valyl-tRNA(Val) <-> L-valine zwitterion + ATP + tRNA(Val)  (intracellular)
   Genes: BPP43_05960

17. L-Alanine:tRNA(Ala) ligase (AMP-forming), EC 6.1.1.7
   H(+) + diphosphate(3-) + AMP + Ala-tRNA(Ala) <-> ATP + L-alanine zwitterion + tRNA(Ala)  (intracellular)
   Genes: BPP43_08940

18. L-Lysine:tRNALys ligase (AMP-forming), EC 6.1.1.6
   H(+) + ATP + L-lysinium(1+) + MNXM95609 <-> diphosphate(3-) + AMP + L-lysyl-tRNA(Lys)  (intracellular)
   Genes: BPP43_03130

19. L-Leucine:tRNA(Leu) ligase (AMP-forming), EC 6.1.1.4
   H(+) + diphosphate(3-) + AMP + Leu-tRNA(Leu) <-> L-leucine zwitterion + ATP + tRNA(Leu)  (intracellular)
   Genes: BPP43_00555

20. L-Tryptophan -tRNA(Trp) ligase (AMP-forming), EC 6.1.1.2
   H(+) + diphosphate(3-) + AMP + L-tryptophyl-tRNA(Trp) <-> ATP + tRNA(Trp) + L-tryptophan zwitterion  (intracellular)
   Genes: BPP43_03415

21. L-Tyrosine:tRNA(Tyr) ligase (AMP-forming), EC 6.1.1.1
   H(+) + diphosphate(3-) + AMP + L-tyrosyl-tRNA(Tyr) <-> ATP + L-tyrosine zwitterion + tRNA(Tyr)  (intracellular)
   Genes: BPP43_05505

22. L-proline:tRNA(Pro) ligase (AMP-forming), EC 6.1.1.15
   H(+) + diphosphate(3-) + AMP + L-prolyl-tRNA(Pro) <-> L-proline + ATP + tRNA(Pro)  (intracellular)
   Genes: BPP43_01090

23. 10-Formyltetrahydrofolate:L-methionyl-tRNA N-formyltransferase, EC 2.1.2.9
   (6S)-5,6,7,8-tetrahydrofolate + N-formylmethionyl-tRNA(fMet) <-> 10-formyltetrahydrofolate(2-) + Met-tRNA(Met)  (intracellular)
   Genes: BPP43_10690

Genes: BPP43_01425, BPP43_10690, BPP43_00200, BPP43_03770, BPP43_06050, BPP43_06055, BPP43_09540, BPP43_09745, BPP43_05320, BPP43_06870, BPP43_07835, BPP43_11140, BPP43_10405, BPP43_05960, BPP43_08940, BPP43_03130, BPP43_00555, BPP43_03415, BPP43_05505, BPP43_01090, BPP43_05695, BPP43_06335, BPP43_09355, BPP43_01465